# Biosynthesis of secondary metabolites - Brevundimonas intermedia (part 2 of 2)
KEGG pathway bir01110
Organism: Brevundimonas intermedia (Prokaryotes > Bacteria > Alphaproteobacteria > Brevundimonas)
Derived from the reference map by orthology, which does not show that the pathway is active here.
Only part of this genome's gene assignments is listed here.

Further reactions
  L-Arogenate <=> L-Phenylalanine. L-Arogenate <=> L-Phenylalanine + H2O + CO2 (R00691, EC 4.2.1.51). Catalysed by chorismate mutase / prephenate dehydratase: ACETKC_08180.
  trans,trans-Farnesyl diphosphate <=> di-trans,poly-cis-Undecaprenyl diphosphate. trans,trans-Farnesyl diphosphate + 8 Isopentenyl diphosphate <=> di-trans,poly-cis-Undecaprenyl diphosphate + 8 Diphosphate (R06447, EC 2.5.1.31). Catalysed by undecaprenyl diphosphate synthase: uppS (ACETKC_09770).
  Acyl-carrier protein + Malonyl-CoA <=> Malonyl-[acyl-carrier protein]. Malonyl-CoA + Acyl-carrier protein <=> CoA + Malonyl-[acyl-carrier protein] (R01626, EC 2.3.1.39). Catalysed by [acyl-carrier-protein] S-malonyltransferase: fabD (ACETKC_08600).
  Acetyl-CoA <=> Malonyl-CoA. ATP + Acetyl-CoA + HCO3- <=> ADP + Orthophosphate + Malonyl-CoA (R00742, EC 6.4.1.2). Catalysed by acetyl-CoA carboxylase, biotin carboxylase subunit: accC (ACETKC_11160); acetyl-CoA carboxylase biotin carboxyl carrier protein: accB (ACETKC_11155).
  Acetate <=> Acetyl-CoA. ATP + Acetate + CoA <=> AMP + Diphosphate + Acetyl-CoA (R00235, EC 6.2.1.1). Catalysed by acetyl-CoA synthetase: acs (ACETKC_08170).
  cis-beta-D-Glucosyl-2-hydroxycinnamate <=> cis-2-Hydroxycinnamate. cis-beta-D-Glucosyl-2-hydroxycinnamate + H2O <=> cis-2-Hydroxycinnamate + D-Glucose (R04998, EC 3.2.1.21). Catalysed by beta-glucosidase: ACETKC_03880, ACETKC_08235.
  Malonyl-CoA <=> Dodecanoyl-[acyl-carrier protein]. Malonyl-CoA + Acetyl-CoA <=> Dodecanoyl-[acyl-carrier protein] (R11671). Catalysed by 3-oxoacyl-[acyl-carrier protein] reductase: ACETKC_16095; [acyl-carrier-protein] S-malonyltransferase: fabD.
  Pyruvate <=> Phosphoenolpyruvate. ATP + Pyruvate <=> ADP + Phosphoenolpyruvate (R00200, EC 2.7.1.40). Catalysed by pyruvate kinase: pyk (ACETKC_04850).
  Pyruvate <=> Acetyl-CoA. Pyruvate + CoA + NAD+ <=> Acetyl-CoA + CO2 + NADH + H+ (R00209, EC 1.2.1.104). Catalysed by pyruvate dehydrogenase E1 component subunit alpha: pdhA (ACETKC_09460); dihydrolipoyl dehydrogenase: lpdA.
  Sinapyl alcohol <=> Syringyl lignin (R03919, EC 1.11.1.21). Catalysed by catalase-peroxidase: katG (ACETKC_15870).
  L-Tyrosine <=> 3-(4-Hydroxyphenyl)pyruvate. L-Tyrosine + 2-Oxoglutarate <=> 3-(4-Hydroxyphenyl)pyruvate + L-Glutamate (R00734, EC 2.6.1.9). Catalysed by histidinol-phosphate aminotransferase: hisC.
  Coniferyl alcohol <=> Guaiacyl lignin (R02596, EC 1.11.1.21). Catalysed by catalase-peroxidase: katG.
  4-Coumaryl alcohol <=> p-Hydroxyphenyl lignin (R04007, EC 1.11.1.21). Catalysed by catalase-peroxidase: katG.
  Dimethylallyl diphosphate <=> tRNA containing 6-isopentenyladenosine. Dimethylallyl diphosphate + tRNA adenine <=> Diphosphate + tRNA containing 6-isopentenyladenosine (R01122, EC 2.5.1.75). Catalysed by tRNA dimethylallyltransferase: miaA (ACETKC_09330).
  Dimethylallyl diphosphate <=> 1-Hydroxy-2-methyl-2-butenyl 4-diphosphate. Dimethylallyl diphosphate + 2 Oxidized ferredoxin + H2O <=> 1-Hydroxy-2-methyl-2-butenyl 4-diphosphate + 2 Reduced ferredoxin + 2 H+ (R08210, EC 1.17.7.4). Catalysed by 4-hydroxy-3-methylbut-2-en-1-yl diphosphate reductase: ispH.
  Menaquinone <=> Menaquinol. Menaquinone + H+ + NADH <=> Menaquinol + NAD+ (R02964, EC 1.6.5.2). Catalysed by NAD(P)H dehydrogenase (quinone): wrbA (ACETKC_09520).
  Phylloquinol <=> Phylloquinone. Phylloquinone + NADH + H+ <=> Phylloquinol + NAD+ (R03816, EC 1.6.5.2). Catalysed by NAD(P)H dehydrogenase (quinone): wrbA.
  2-Oxoglutarate <=> Succinyl-CoA. 2-Oxoglutarate + CoA + NAD+ <=> Succinyl-CoA + CO2 + NADH + H+ (R08549, EC 1.2.1.105). Catalysed by dihydrolipoyl dehydrogenase: lpdA; 2-oxoglutarate dehydrogenase E2 component (dihydrolipoamide succinyltransferase): odhB (ACETKC_01670).
  L-Glutamate <=> 2-Oxoglutarate. 2 L-Glutamate + NADP+ <=> L-Glutamine + 2-Oxoglutarate + NADPH + H+ (R00114, EC 1.4.1.13). Catalysed by glutamate synthase (NADPH) large chain: gltB (ACETKC_02885).
  L-Glutamate <=> L-Glutamyl 5-phosphate. ATP + L-Glutamate <=> ADP + L-Glutamyl 5-phosphate (R00239, EC 2.7.2.11). Catalysed by glutamate 5-kinase: proB (ACETKC_02900).
  N-Acetyl-L-glutamate <=> N-Acetyl-L-glutamate 5-phosphate. ATP + N-Acetyl-L-glutamate <=> ADP + N-Acetyl-L-glutamate 5-phosphate (R02649, EC 2.7.2.8). Catalysed by acetylglutamate kinase: argB (ACETKC_17550).
  Uroporphyrinogen I <=> Coproporphyrinogen I. Uroporphyrinogen I <=> Coproporphyrinogen I + 4 CO2 (R04972, EC 4.1.1.37). Catalysed by uroporphyrinogen decarboxylase: hemE.
  Heme <=> Heme O. Heme + H2O + trans,trans-Farnesyl diphosphate <=> Heme O + Diphosphate (R07411, EC 2.5.1.141). Catalysed by heme o synthase: cyoE (ACETKC_13990).
  3-Phospho-D-glycerate <=> 3-Phospho-D-glyceroyl phosphate. ATP + 3-Phospho-D-glycerate <=> ADP + 3-Phospho-D-glyceroyl phosphate (R01512, EC 2.7.2.3). Catalysed by phosphoglycerate kinase: pgk (ACETKC_03340).
  3-Phospho-D-glycerate <=> 3-Phosphonooxypyruvate. 3-Phospho-D-glycerate + NAD+ <=> 3-Phosphonooxypyruvate + NADH + H+ (R01513, EC 1.1.1.95). Catalysed by D-3-phosphoglycerate dehydrogenase / 2-oxoglutarate reductase: serA (ACETKC_10940).
  L-Serine <=> Pyruvate. L-Serine <=> Pyruvate + Ammonia (R00220, EC 4.3.1.19). Catalysed by threonine dehydratase: ilvA (ACETKC_13570).
  L-Cystathionine <=> L-Homocysteine. L-Cystathionine + H2O <=> L-Homocysteine + Ammonia + Pyruvate (R01286, EC 4.4.1.13). Catalysed by cysteine-S-conjugate beta-lyase: metC (ACETKC_08770).
  2-(2'-Methylthio)ethylmalic acid <=> 3-(2'-Methylthio)ethylmalic acid (R08620, EC 4.2.1.170). Catalysed by 3-isopropylmalate/(R)-2-methylmalate dehydratase large subunit: leuC.
  L-Homocysteine <=> L-Methionine. 5-Methyltetrahydropteroyltri-L-glutamate + L-Homocysteine <=> Tetrahydropteroyltri-L-glutamate + L-Methionine (R04405, EC 2.1.1.14). Catalysed by 5-methyltetrahydropteroyltriglutamate--homocysteine methyltransferase: metE (ACETKC_05550).
  2-Phospho-D-glycerate <=> Phosphoenolpyruvate. 2-Phospho-D-glycerate <=> Phosphoenolpyruvate + H2O (R00658, EC 4.2.1.11). Catalysed by enolase 1/2/3: eno (ACETKC_09470).
  2-Phospho-D-glycerate <=> 3-Phospho-D-glycerate (R01518, EC 5.4.2.11). Catalysed by 2,3-bisphosphoglycerate-dependent phosphoglycerate mutase: gpmA (ACETKC_14300).
  Ammonia <=> L-Glutamine. L-Glutamine + H2O <=> L-Glutamate + Ammonia (R00256, EC 3.5.1.2, 6.3.5.5). Catalysed by carbamoyl-phosphate synthase large subunit: carB; carbamoyl-phosphate synthase small subunit: carA; phosphoribosylformylglycinamidine synthase subunit PurQ / glutaminase: purQ (ACETKC_04195).
  L-Proline <=> (S)-1-Pyrroline-5-carboxylate. L-Proline + Quinone <=> (S)-1-Pyrroline-5-carboxylate + Hydroquinone (R01253, EC 1.5.5.2). Catalysed by RHH-type transcriptional regulator, proline utilization regulon repressor / proline dehydrogenase / delta 1-pyrroline-5-carboxylate dehydrogenase: putA (ACETKC_00120).
  ATP + Glycerol <=> ADP + sn-Glycerol 3-phosphate (R00847, EC 2.7.1.30). Catalysed by glycerol kinase: glpK (ACETKC_17455).
  ADP <=> ATP. ATP + NDP <=> ADP + Nucleoside triphosphate (R00331, EC 2.7.4.6). Catalysed by nucleoside-diphosphate kinase: ndk (ACETKC_06090).
  N-Acetyl-L-glutamate 5-semialdehyde <=> N-Acetyl-L-glutamate 5-phosphate. N-Acetyl-L-glutamate 5-semialdehyde + Orthophosphate + NADP+ <=> N-Acetyl-L-glutamate 5-phosphate + NADPH + H+ (R03443, EC 1.2.1.38). Catalysed by N-acetyl-gamma-glutamyl-phosphate reductase: argC (ACETKC_07235).
  sn-Glycerol 3-phosphate <=> 1-Acyl-sn-glycerol 3-phosphate. Acyl phosphate + sn-Glycerol 3-phosphate <=> 1-Acyl-sn-glycerol 3-phosphate + Orthophosphate (R12241, EC 2.3.1.275). Catalysed by acyl phosphate:glycerol-3-phosphate acyltransferase: plsY (ACETKC_06210).
  D-Ribulose 5-phosphate <=> D-Xylulose 5-phosphate (R01529, EC 5.1.3.1). Catalysed by ribulose-phosphate 3-epimerase: rpe (ACETKC_16905).
  2-Polyprenyl-6-methoxyphenol <=> 2-Polyprenyl-6-methoxy-1,4-benzoquinone. 2-Polyprenyl-6-methoxyphenol + Oxygen <=> 2-Polyprenyl-6-methoxy-1,4-benzoquinone + H2O (R08773, EC 1.14.13.-). Catalysed by 2-octaprenyl-6-methoxyphenol hydroxylase: ACETKC_16750.
  D-Fructose 1,6-bisphosphate <=> Glycerone phosphate + D-Glyceraldehyde 3-phosphate (R01068, EC 4.1.2.13). Catalysed by fructose-bisphosphate aldolase, class II: fba (ACETKC_03335).
  D-Glyceraldehyde 3-phosphate <=> Glycerone phosphate (R01015, EC 5.3.1.1). Catalysed by triosephosphate isomerase (TIM): tpiA (ACETKC_09665).
  D-Glyceraldehyde 3-phosphate <=> 3-Phospho-D-glyceroyl phosphate. D-Glyceraldehyde 3-phosphate + Orthophosphate + NAD+ <=> 3-Phospho-D-glyceroyl phosphate + NADH + H+ (R01061, EC 1.2.1.12). Catalysed by glyceraldehyde 3-phosphate dehydrogenase (phosphorylating): gap (ACETKC_03345).
  D-Glyceraldehyde 3-phosphate + D-Fructose 6-phosphate <=> D-Erythrose 4-phosphate + D-Xylulose 5-phosphate. D-Fructose 6-phosphate + D-Glyceraldehyde 3-phosphate <=> D-Erythrose 4-phosphate + D-Xylulose 5-phosphate (R01067, EC 2.2.1.1). Catalysed by transketolase: tkt (ACETKC_04070).
  D-Glyceraldehyde 3-phosphate + Sedoheptulose 7-phosphate <=> D-Xylulose 5-phosphate + D-Ribose 5-phosphate. Sedoheptulose 7-phosphate + D-Glyceraldehyde 3-phosphate <=> D-Ribose 5-phosphate + D-Xylulose 5-phosphate (R01641, EC 2.2.1.1). Catalysed by transketolase: tkt.
  D-Ribose 5-phosphate <=> D-Ribulose 5-phosphate (R01056, EC 5.3.1.6). Catalysed by ribose 5-phosphate isomerase A: rpiA (ACETKC_08360).
  D-Glyceraldehyde 3-phosphate + Sedoheptulose 7-phosphate <=> D-Erythrose 4-phosphate + D-Fructose 6-phosphate. Sedoheptulose 7-phosphate + D-Glyceraldehyde 3-phosphate <=> D-Erythrose 4-phosphate + D-Fructose 6-phosphate (R08575, EC 2.2.1.2). Catalysed by transaldolase: fsa (ACETKC_17505).
  2-Oxoadipate <=> Glutaryl-CoA. 2-Oxoadipate + CoA + NAD+ <=> Glutaryl-CoA + CO2 + NADH + H+ (R01933, EC 1.2.1.-). Catalysed by dihydrolipoyl dehydrogenase: lpdA; 2-oxoglutarate dehydrogenase E2 component (dihydrolipoamide succinyltransferase): odhB.
  Indole <=> L-Tryptophan. L-Serine + Indole <=> L-Tryptophan + H2O (R00674, EC 4.2.1.20). Catalysed by tryptophan synthase alpha chain: trpA.
  N1-[(S)-3-amino-3-carboxypropyl]agmatine <=> N1-(3-Aminopropyl)agmatine. N1-[(S)-3-amino-3-carboxypropyl]agmatine <=> N1-(3-Aminopropyl)agmatine + CO2 (R13284, EC 4.1.1.127). Catalysed by carboxyaminopropylagmatine decarboxylase: ACETKC_12675.
  Propanoyl-CoA <=> (S)-Methylmalonyl-CoA. ATP + Propanoyl-CoA + HCO3- <=> ADP + Orthophosphate + (S)-Methylmalonyl-CoA (R01859, EC 6.4.1.3). Catalysed by propionyl-CoA carboxylase beta subunit: ACETKC_12950.
  Isocitrate <=> Oxalosuccinate. Isocitrate + NADP+ <=> Oxalosuccinate + NADPH + H+ (R01899, EC 1.1.1.42). Catalysed by isocitrate dehydrogenase: ACETKC_00200.
  Oxalosuccinate <=> 2-Oxoglutarate. Oxalosuccinate <=> 2-Oxoglutarate + CO2 (R00268, EC 1.1.1.42). Catalysed by isocitrate dehydrogenase: ACETKC_00200.
  (S)-Malate <=> Fumarate. (S)-Malate <=> Fumarate + H2O (R01082, EC 4.2.1.2). Catalysed by fumarate hydratase, class II: fumC (ACETKC_09355).
  D-Glucose 1-phosphate <=> alpha-D-Glucose 6-phosphate (R00959, EC 5.4.2.2). Catalysed by phosphoglucomutase: pgm (ACETKC_14065).
  alpha-D-Glucose 6-phosphate <=> beta-D-Glucose 6-phosphate (R02739, EC 5.3.1.9). Catalysed by glucose-6-phosphate isomerase: pgi (ACETKC_17345).
  beta-D-Glucose 6-phosphate <=> D-Glucono-1,5-lactone 6-phosphate. beta-D-Glucose 6-phosphate + NADP+ <=> D-Glucono-1,5-lactone 6-phosphate + NADPH + H+ (R02736, EC 1.1.1.363, 1.1.1.49). Catalysed by glucose-6-phosphate 1-dehydrogenase: zwf (ACETKC_14900).
  D-Glucono-1,5-lactone 6-phosphate <=> 6-Phospho-D-gluconate. D-Glucono-1,5-lactone 6-phosphate + H2O <=> 6-Phospho-D-gluconate (R02035, EC 3.1.1.31). Catalysed by 6-phosphogluconolactonase: pgl (ACETKC_14905).
  beta-D-Glucose 6-phosphate <=> D-Glucono-1,5-lactone 6-phosphate. beta-D-Glucose 6-phosphate + NAD+ <=> D-Glucono-1,5-lactone 6-phosphate + NADH + H+ (R10907, EC 1.1.1.363). Catalysed by glucose-6-phosphate 1-dehydrogenase: zwf.
  alpha-D-Glucose 6-phosphate <=> beta-D-Fructose 6-phosphate (R02740, EC 5.3.1.9). Catalysed by glucose-6-phosphate isomerase: pgi.
  alpha-D-Glucose 6-phosphate <=> D-Fructose 6-phosphate (R13199, EC 5.3.1.9). Catalysed by glucose-6-phosphate isomerase: pgi.
  D-Glucose 1-phosphate <=> D-Glucose 6-phosphate (R08639, EC 5.4.2.2). Catalysed by phosphoglucomutase: pgm.
  D-Glucose 6-phosphate <=> D-Glucose. ATP + D-Glucose <=> ADP + D-Glucose 6-phosphate (R00299, EC 2.7.1.2). Catalysed by glucokinase: glk (ACETKC_14915).
  D-Glucose 6-phosphate <=> D-Fructose 6-phosphate (R00771, EC 5.3.1.9). Catalysed by glucose-6-phosphate isomerase: pgi.
  1D-myo-Inositol 3-phosphate <=> myo-Inositol. 1D-myo-Inositol 3-phosphate + H2O <=> myo-Inositol + Orthophosphate (R01187, EC 3.1.3.25). Catalysed by myo-inositol-1(or 4)-monophosphatase: ACETKC_05430.
  O-Succinyl-L-homoserine <=> Succinate + L-Cystathionine. O-Succinyl-L-homoserine + L-Cysteine <=> L-Cystathionine + Succinate (R03260, EC 2.5.1.48). Catalysed by cystathionine gamma-synthase: metB (ACETKC_02935).
  Succinate <=> Succinyl-CoA. ATP + Succinate + CoA <=> ADP + Orthophosphate + Succinyl-CoA (R00405, EC 6.2.1.5). Catalysed by succinyl-CoA synthetase alpha subunit: sucD (ACETKC_01660); succinyl-CoA synthetase beta subunit: sucC (ACETKC_01635).
  Succinate <=> Fumarate. Quinone + Succinate <=> Hydroquinone + Fumarate (R02164, EC 1.3.5.1). Catalysed by succinate dehydrogenase flavoprotein subunit: sdhA (ACETKC_00235); succinate dehydrogenase iron-sulfur subunit: ACETKC_00240; succinate dehydrogenase cytochrome b subunit: sdhC (ACETKC_00225); succinate dehydrogenase membrane anchor subunit: sdhD (ACETKC_00230).
  L-Threonine <=> Glycine. L-Threonine <=> Glycine + Acetaldehyde (R00751, EC 4.1.2.48). Catalysed by threonine aldolase: ACETKC_10410.
  L-Threonine <=> 2-Oxobutanoate. L-Threonine <=> 2-Oxobutanoate + Ammonia (R00996, EC 4.3.1.19). Catalysed by threonine dehydratase: ilvA.
  Penicillin <=> Penicilloic acid. Penicillin + H2O <=> Penicilloic acid (R06363, EC 3.5.2.6). Catalysed by beta-lactamase class A: bla (ACETKC_13220).
  Fe-coproporphyrin III <=> Coproporphyrin III. Fe-coproporphyrin III + 2 H+ <=> Coproporphyrin III + Fe2+ (R11329, EC 4.99.1.9). Catalysed by protoporphyrin/coproporphyrin ferrochelatase: hemH.
  Aminofructose 6-phosphate <=> Iminoerythrose 4-phosphate. Aminofructose 6-phosphate + D-Ribose 5-phosphate <=> Iminoerythrose 4-phosphate + Sedoheptulose 7-phosphate (R06590, EC 2.2.1.1). Catalysed by transketolase: tkt.
  IMP <=> 1-(5'-Phosphoribosyl)-5-formamido-4-imidazolecarboxamide. IMP + H2O <=> 1-(5'-Phosphoribosyl)-5-formamido-4-imidazolecarboxamide (R01127, EC 3.5.4.10). Catalysed by phosphoribosylaminoimidazolecarboxamide formyltransferase / IMP cyclohydrolase: purH (ACETKC_16895).
  IMP <=> Xanthosine 5'-phosphate. IMP + NAD+ + H2O <=> Xanthosine 5'-phosphate + NADH + H+ (R01130, EC 1.1.1.205). Catalysed by IMP dehydrogenase: guaB (ACETKC_12035).
  Xanthosine 5'-phosphate <=> Xanthosine. Xanthosine 5'-phosphate + H2O <=> Xanthosine + Orthophosphate (R02719, EC 3.1.3.5). Catalysed by 5'/3'-nucleotidase: surE (ACETKC_10295).
  Sulfate <=> Adenylyl sulfate. ATP + Sulfate <=> Diphosphate + Adenylyl sulfate (R00529, EC 2.7.7.4). Catalysed by bifunctional enzyme CysN/CysC: cysN (ACETKC_04445); sulfate adenylyltransferase subunit 2: cysD (ACETKC_04440).
  Ethanol <=> Acetaldehyde. Ethanol + NAD+ <=> Acetaldehyde + NADH + H+ (R00754, EC 1.1.1.1). Catalysed by alcohol dehydrogenase, propanol-preferring: adhP (ACETKC_06705).
  5-Phosphoribosylamine <=> 5-Phospho-alpha-D-ribose 1-diphosphate. 5-Phosphoribosylamine + Diphosphate + L-Glutamate <=> L-Glutamine + 5-Phospho-alpha-D-ribose 1-diphosphate + H2O (R01072, EC 2.4.2.14). Catalysed by amidophosphoribosyltransferase: purF (ACETKC_10480).
  Butanoyl-CoA <=> Crotonoyl-CoA. Butanoyl-CoA + FAD <=> FADH2 + Crotonoyl-CoA (R01175, EC 1.3.8.7). Catalysed by acyl-CoA dehydrogenase: ACETKC_06890.
  alpha-D-Glucose <=> beta-D-Glucose (R01602, EC 5.1.3.3). Catalysed by aldose 1-epimerase: ACETKC_07060.
  beta-D-Glucose <=> beta-D-Glucose 6-phosphate. ATP + beta-D-Glucose <=> ADP + beta-D-Glucose 6-phosphate (R01600, EC 2.7.1.2). Catalysed by glucokinase: glk.
  Apo-[acyl-carrier protein] <=> Acyl-carrier protein. CoA + Apo-[acyl-carrier protein] <=> Adenosine 3',5'-bisphosphate + Acyl-carrier protein (R01625, EC 2.7.8.7). Catalysed by holo-[acyl-carrier protein] synthase: acpS (ACETKC_08995).
  alpha-D-Glucose <=> alpha-D-Glucose 6-phosphate. ATP + alpha-D-Glucose <=> ADP + alpha-D-Glucose 6-phosphate (R01786, EC 2.7.1.2). Catalysed by glucokinase: glk.
  (S)-3-Hydroxybutanoyl-CoA <=> Acetoacetyl-CoA. (S)-3-Hydroxybutanoyl-CoA + NAD+ <=> Acetoacetyl-CoA + NADH + H+ (R01975, EC 1.1.1.35). Catalysed by 3-hydroxyacyl-CoA dehydrogenase / enoyl-CoA hydratase / 3-hydroxybutyryl-CoA epimerase: ACETKC_15730.
  Prunasin <=> Mandelonitrile. Prunasin + H2O <=> Mandelonitrile + D-Glucose (R02558, EC 3.2.1.21). Catalysed by beta-glucosidase: ACETKC_03880, ACETKC_08235.
  Prunasin <=> Amygdalin. Prunasin + D-Glucose <=> Amygdalin + H2O (R02985, EC 3.2.1.21). Catalysed by beta-glucosidase: ACETKC_03880, ACETKC_08235.
  (S)-3-Hydroxybutanoyl-CoA <=> Crotonoyl-CoA. (S)-3-Hydroxybutanoyl-CoA <=> Crotonoyl-CoA + H2O (R03026, EC 4.2.1.17). Catalysed by 3-hydroxyacyl-CoA dehydrogenase / enoyl-CoA hydratase / 3-hydroxybutyryl-CoA epimerase: ACETKC_15730.
  (S)-2-Methylbutanoyl-CoA <=> 2-Methylbut-2-enoyl-CoA. (S)-2-Methylbutanoyl-CoA + Acceptor <=> 2-Methylbut-2-enoyl-CoA + Reduced acceptor (R03172, EC 1.3.8.7). Catalysed by acyl-CoA dehydrogenase: ACETKC_06890.
  Links (S)-2-Methylbutanoyl-CoA and CoA. (S)-2-Methylbutanoyl-CoA + Enzyme N6-(dihydrolipoyl)lysine <=> CoA + [Dihydrolipoyllysine-residue (2-methylpropanoyl)transferase] S-(2-methylbutanoyl)dihydrolipoyllysine (R03174, EC 2.3.1.168). Catalysed by 2-oxoisovalerate dehydrogenase E2 component (dihydrolipoyl transacylase): ACETKC_17385.
  5-Phosphoribosylamine <=> 5'-Phosphoribosylglycinamide. ATP + 5-Phosphoribosylamine + Glycine <=> ADP + Orthophosphate + 5'-Phosphoribosylglycinamide (R04144, EC 6.3.4.13). Catalysed by phosphoribosylamine---glycine ligase: purD (ACETKC_05075).
  5'-Phosphoribosylglycinamide <=> 5'-Phosphoribosyl-N-formylglycinamide. 10-Formyltetrahydrofolate + 5'-Phosphoribosylglycinamide <=> Tetrahydrofolate + 5'-Phosphoribosyl-N-formylglycinamide (R04325, EC 2.1.2.2). Catalysed by phosphoribosylglycinamide formyltransferase 1: purN (ACETKC_06105).
  5'-Phosphoribosyl-N-formylglycinamide <=> 2-(Formamido)-N1-(5'-phosphoribosyl)acetamidine. ATP + 5'-Phosphoribosyl-N-formylglycinamide + L-Glutamine + H2O <=> ADP + Orthophosphate + 2-(Formamido)-N1-(5'-phosphoribosyl)acetamidine + L-Glutamate (R04463, EC 6.3.5.3). Catalysed by phosphoribosylformylglycinamidine synthase subunit PurS: purS (ACETKC_04220); phosphoribosylformylglycinamidine synthase subunit PurQ / glutaminase: purQ; phosphoribosylformylglycinamidine synthase subunit PurL: purL (ACETKC_04135).
  2-(Formamido)-N1-(5'-phosphoribosyl)acetamidine <=> Aminoimidazole ribotide. ATP + 2-(Formamido)-N1-(5'-phosphoribosyl)acetamidine <=> ADP + Orthophosphate + Aminoimidazole ribotide (R04208, EC 6.3.3.1). Catalysed by phosphoribosylformylglycinamidine cyclo-ligase: purM (ACETKC_06110).
  Aminoimidazole ribotide <=> 5-Carboxyamino-1-(5-phospho-D-ribosyl)imidazole. ATP + Aminoimidazole ribotide + HCO3- <=> ADP + Orthophosphate + 5-Carboxyamino-1-(5-phospho-D-ribosyl)imidazole (R07404, EC 6.3.4.18). Catalysed by 5-(carboxyamino)imidazole ribonucleotide synthase: ACETKC_10920.
  5-Carboxyamino-1-(5-phospho-D-ribosyl)imidazole <=> 1-(5-Phospho-D-ribosyl)-5-amino-4-imidazolecarboxylate (R07405, EC 5.4.99.18). Catalysed by 5-(carboxyamino)imidazole ribonucleotide mutase: purE (ACETKC_10925).
  1-(5-Phospho-D-ribosyl)-5-amino-4-imidazolecarboxylate <=> 1-(5'-Phosphoribosyl)-5-amino-4-(N-succinocarboxamide)-imidazole. ATP + 1-(5-Phospho-D-ribosyl)-5-amino-4-imidazolecarboxylate + L-Aspartate <=> ADP + Orthophosphate + 1-(5'-Phosphoribosyl)-5-amino-4-(N-succinocarboxamide)-imidazole (R04591, EC 6.3.2.6). Catalysed by phosphoribosylaminoimidazole-succinocarboxamide synthase: purC (ACETKC_04225).
  1-(5'-Phosphoribosyl)-5-amino-4-(N-succinocarboxamide)-imidazole <=> 1-(5'-Phosphoribosyl)-5-amino-4-imidazolecarboxamide. 1-(5'-Phosphoribosyl)-5-amino-4-(N-succinocarboxamide)-imidazole <=> Fumarate + 1-(5'-Phosphoribosyl)-5-amino-4-imidazolecarboxamide (R04559, EC 4.3.2.2). Catalysed by adenylosuccinate lyase: purB (ACETKC_04255).
  1-(5'-Phosphoribosyl)-5-amino-4-imidazolecarboxamide <=> 1-(5'-Phosphoribosyl)-5-formamido-4-imidazolecarboxamide. 10-Formyltetrahydrofolate + 1-(5'-Phosphoribosyl)-5-amino-4-imidazolecarboxamide <=> Tetrahydrofolate + 1-(5'-Phosphoribosyl)-5-formamido-4-imidazolecarboxamide (R04560, EC 2.1.2.3). Catalysed by phosphoribosylaminoimidazolecarboxamide formyltransferase / IMP cyclohydrolase: purH.
  (2S,3S)-3-Hydroxy-2-methylbutanoyl-CoA <=> 2-Methylacetoacetyl-CoA. (2S,3S)-3-Hydroxy-2-methylbutanoyl-CoA + NAD+ <=> 2-Methylacetoacetyl-CoA + NADH + H+ (R04203, EC 1.1.1.35). Catalysed by 3-hydroxyacyl-CoA dehydrogenase / enoyl-CoA hydratase / 3-hydroxybutyryl-CoA epimerase: ACETKC_15730.
  (2S,3S)-3-Hydroxy-2-methylbutanoyl-CoA <=> 2-Methylbut-2-enoyl-CoA. (2S,3S)-3-Hydroxy-2-methylbutanoyl-CoA <=> 2-Methylbut-2-enoyl-CoA + H2O (R04204, EC 4.2.1.17). Catalysed by 3-hydroxyacyl-CoA dehydrogenase / enoyl-CoA hydratase / 3-hydroxybutyryl-CoA epimerase: ACETKC_15730.
  2-Octaprenyl-3-methyl-5-hydroxy-6-methoxy-1,4-benzoquinone <=> Ubiquinone-8. 2-Octaprenyl-3-methyl-5-hydroxy-6-methoxy-1,4-benzoquinone + S-Adenosyl-L-methionine <=> Ubiquinone-8 + S-Adenosyl-L-homocysteine (R05614, EC 2.1.1.64). Catalysed by 2-polyprenyl-6-hydroxyphenyl methylase / 3-demethylubiquinone-9 3-methyltransferase: ubiG.
  dTDP-6-deoxy-beta-L-talose <=> dTDP-L-rhamnose (R10279, EC 5.1.3.25). Catalysed by dTDP-L-rhamnose 4-epimerase: ACETKC_00050.
  UDP-glucose <=> D-Glucose 1-phosphate. UTP + D-Glucose 1-phosphate <=> Diphosphate + UDP-glucose (R00289, EC 2.7.7.9). Catalysed by UTP--glucose-1-phosphate uridylyltransferase: galU (ACETKC_15425).
  alpha,alpha'-Trehalose 6-phosphate <=> alpha,alpha-Trehalose. alpha,alpha'-Trehalose 6-phosphate + H2O <=> alpha,alpha-Trehalose + Orthophosphate (R02778, EC 3.1.3.12). Catalysed by trehalose 6-phosphate phosphatase: otsB (ACETKC_16150).
  Enzyme N6-(dihydrolipoyl)lysine + NAD+ <=> Enzyme N6-(lipoyl)lysine + NADH + H+ (R07618, EC 1.8.1.4). Catalysed by dihydrolipoyl dehydrogenase: lpdA.

Other genes on the map
  ppdK (ACETKC_04530): pyruvate, orthophosphate dikinase [K01006; EC 2.7.9.1]
  plsX (ACETKC_08010): phosphate acyltransferase [K03621; EC 2.3.1.274]
  aguB (ACETKC_02510): N-carbamoylputrescine amidase [K12251; EC 3.5.1.53]

Modules complete in this genome
  Valine/isoleucine biosynthesis, pyruvate => valine / 2-oxobutanoate => isoleucine (M00019)
  Cysteine biosynthesis, serine => cysteine (M00021)
  Shikimate pathway, phosphoenolpyruvate + erythrose-4P => chorismate (M00022)
  Tryptophan biosynthesis, chorismate => tryptophan (M00023)
  Histidine biosynthesis, PRPP => histidine (M00026)
  Glyoxylate cycle (M00012)
  Pantothenate biosynthesis, valine/L-aspartate => pantothenate (M00119)
  C5 isoprenoid biosynthesis, non-mevalonate pathway (M00096)
  Leucine biosynthesis, 2-oxoisovalerate => 2-oxoisocaproate (M00432)
  dTDP-L-Rha biosynthesis, Glc-1P => dTDP-L-Rha (M00793)
